Pentose and glucuronate interconversions in Saccharomyces cerevisiae S288C
Subsystem of Model Exported from COBRA Toolbox (hongzhonglu/yeast_GEM_multi_omics_analysis), a genome-scale metabolic model of Saccharomyces cerevisiae S288C. It holds 6 reactions and 2 genes.

- H+ + L-arabinose + NADPH => L-arabinitol + NADP(+) in the cytoplasm. arabinose reductase, encoded by GRE3.
- L-arabinitol + NAD => H+ + NADH + L-xylulose in the cytoplasm. L-arabinitol:NAD+ 4-oxidoreductase (L-xylulose-forming), no gene assigned.
- H+ + NADPH + L-xylulose <=> NADP(+) + xylitol in the cytoplasm. Xylitol:NADP+ 4-oxidoreductase (L-xylulose-forming), no gene assigned.
- D-xylose + H+ + NADPH => NADP(+) + xylitol in the cytoplasm. xylose reductase, encoded by GRE3.
- NAD + D-arabinitol => D-xylulose + H+ + NADH in the cytoplasm. D-arabinitol:NAT 4-oxidoreductase, no gene assigned.
- ATP + D-xylulose => ADP + D-xylulose 5-phosphate + H+ in the cytoplasm. xylulokinase, encoded by XKS1.

Genes: GRE3, XKS1